# De Novo Triacylglycerol Biosynthesis TG(14:0/14:0/16:0) (SMP0016194, PW017069)

Organism: Homo sapiens
Category: Metabolite Pathway / Metabolic

## Description
A triglyceride (TG, triacylglycerol, TAG, or triacylglyceride) is an ester derived from glycerol and three fatty acids. Triglycerides are the main constituents of body fat in humans and other animals, as well as vegetable fat. They are also present in the blood to enable the bidirectional transference of adipose fat and blood glucose from the liver, and are a major component of human skin oils. (Wikipedia) De novo biosynthesis of triglycerides is also known as the phosphatidic acid pathway, and it is mainly associated with the liver and adipose tissue. All membrane-localized enzymes are coloured dark green in the image. First, dihydroxyacetone phosphate (or glycerone phosphate) from glycolysis is used by the cytosolic enzyme glycerol-3-phosphate dehydrogenase [NAD(+)] to synthesize sn-glycerol 3-phosphate. Second, the mitochondrial outer membrane enzyme glycerol-3-phosphate acyltransferase esterifies an acyl-group to the sn-1 position of sn-glycerol 3-phosphate to form 1-acyl-sn-glycerol 3-phosphate (lysophosphatidic acid or LPA). The next three steps are localized to the endoplasmic reticulum membrane. The enzyme 1-acyl-sn-glycerol-3-phosphate acyltransferase converts LPA into phosphatidic acid (1,2-diacyl-sn-glycerol 3-phosphate) by esterifying an acyl-group to the sn-2 position of the glycerol backbone. Next, magnesium-dependent phosphatidate phosphatase catalyzes the conversion of phosphatidic acid into diacylglycerol. Last, the enzyme diacylglycerol O-acyltransferase synthesizes triacylglycerol from diacylglycerol and a fatty acyl-CoA.

## Reactions
1. NADH + Dihydroxyacetone phosphate + Hydrogen Ion => NAD + Glycerol 3-phosphate; catalyst: Glycerol-3-phosphate dehydrogenase [NAD(+)], cytoplasmic (GPD1)
2. Tetradecanoyl-CoA + Glycerol 3-phosphate => Coenzyme A + LPA(14:0/0:0); catalyst: Glycerol-3-phosphate acyltransferase 1, mitochondrial (GPAM)
3. LPA(14:0/0:0) + Tetradecanoyl-CoA => Coenzyme A + PA(14:0/14:0); catalyst: 1-acyl-sn-glycerol-3-phosphate acyltransferase alpha (AGPAT1)
4. PA(14:0/14:0) + Water => DG(14:0/14:0/0:0) + Phosphate; catalyst: Phosphatidate phosphatase LPIN1 (LPIN1)
5. DG(14:0/14:0/0:0) + Palmityl-CoA => Coenzyme A + TG(14:0/14:0/16:0); catalyst: Diacylglycerol O-acyltransferase 1 (DGAT1)

## Linked pathways
Glycolysis via Dihydroxyacetone phosphate

## Proteins
Glycerol-3-phosphate acyltransferase 1, mitochondrial (GPAM, Q9HCL2); Glycerol-3-phosphate dehydrogenase [NAD(+)], cytoplasmic (GPD1, P21695); 1-acyl-sn-glycerol-3-phosphate acyltransferase alpha (AGPAT1, Q99943); Diacylglycerol O-acyltransferase 1 (DGAT1, O75907); Phosphatidate phosphatase LPIN1 (LPIN1, Q14693)

## Metabolites
Coenzyme A; DG(14:0/14:0/0:0); Dihydroxyacetone phosphate; Glycerol 3-phosphate; Hydrogen Ion; LPA(14:0/0:0); NAD; NADH; PA(14:0/14:0); Palmityl-CoA; Phosphate; TG(14:0/14:0/16:0); Tetradecanoyl-CoA; Water

## References
PMID 18238778, PMID 21873652, PMID 16214399, PMID 8944226, PMID 24549054, PMID 7772607, PMID 14702039, PMID 17974005